Pyrimidine catabolism in Staphylococcus aureus subsp aureus CIG1057
Subsystem of AGORA2 Staphylococcus aureus subsp aureus CIG1057, a genome-scale metabolic model of Staphylococcus aureus subsp aureus CIG1057, version 2.01. It holds 5 reactions and 3 genes.

reaction | equation | compartment | EC | gene rule | PMID
DCMPDA: DCMP Deaminase | dCMP + H2O + H+ ⇌ dUMP + Ammonium | cytosol | 3.5.4.12 | SACIG1057_RS16415 | -
DCYTD: Deoxycytidine Deaminase | Deoxycytidine + H2O + H+ → Deoxyuridine + Ammonium | cytosol | 3.5.4.5 | SACIG1057_RS16315 | -
CYTD: Cytidine Deaminase | Cytidine + H2O + H+ → Ammonium + Uridine | cytosol | 3.5.4.5 | SACIG1057_RS16315 | -
PYNP2r: Pyrimidine-Nucleoside Phosphorylase (Uracil) | phosphate + Uridine ⇌ alpha-D-Ribose 1-phosphate + uracil | cytosol | 2.4.2.2, 2.4.2.3 | SACIG1057_RS18235 | -
PYNP1r: pyrimidine nucleoside phosphorylase cytosine | cytosine + alpha-D-Ribose 1-phosphate ⇌ Cytidine + phosphate | cytosol | 2.4.2.2 | SACIG1057_RS18235 | -